blankName (QuantitativeBiology/ai-hackathon-humangem): Vitamin D metabolism
Organism: Homo sapiens
34 reactions and 10 genes.

1. calciol,NADPH-hemoprotein reductase:oxygen oxidoreductase (25-hydroxylating), EC 1.14.13.-
   H+ + NADPH + O2 + vitamin D3 → calcidiol + H2O + NADP+  (mitochondria)
   Genes: CYP2E1 or CYP27A1
   Evidence: PMID 7937829
   Rhea 32903; KEGG R03611

2. MAR02130, EC 1.14.13.-
   23s,25-dihydroxyvitamin D3 + H2O + NADP+ ⇌ calcidiol + H+ + NADPH + O2  (mitochondria)
   Genes: COQ6 or CYP2E1 or CYP4V2
   Evidence: PMID 11012668
   MetaNetX MNXR103505

3. MAR02138, EC 1.14.13.126
   calcidiol + H+ + NADPH + O2 → (24R)-24,25-dihydroxycalciol + H2O + NADP+  (mitochondria)
   Genes: CYP24A1
   Evidence: PMID 12466393, 12485911

4. MAR02140, EC 1.14.13.126
   (24R)-24,25-dihydroxycalciol + H+ + NADH + O2 → calcitetrol + H2O + NAD+  (mitochondria)
   Genes: CYP24A1

5. MAR02143, EC 1.14.13.-
   calcitetrol + H+ + NADPH + O2 → 24-oxo-1alpha,25-dihydroxyvitamin D3 + 2 H2O + NADP+  (mitochondria)
   Genes: COQ6 or CYP2E1 or CYP4V2

6. MAR02145, EC 1.14.13.-
   24-oxo-1alpha,25-dihydroxyvitamin D3 + H+ + NADPH + O2 → 24-oxo-1alpha,23,25-trihydroxyvitamin D3 + H2O + NADP+  (mitochondria)
   Genes: COQ6 or CYP2E1 or CYP4V2
   Evidence: PMID 11012668
   MetaNetX MNXR103763

7. MAR08006
   (24R)-24,25-dihydroxycalciol + H+ + NADPH + O2 → calcitetrol + H2O + NADP+  (mitochondria)

8. MAR02767, EC 3.4.24.16
   (24R)-24,25-dihydroxycalciol + H+ + NADH + O2 → 23S,25,26-trihydroxyvitamin D3 + H2O + NAD+  (mitochondria)
   Genes: CYP24A1
   Evidence: PMID 11012668
   MetaNetX MNXR103507

9. MAR02134, EC 1.14.13.-
   23S,25,26-trihydroxyvitamin D3 + O2 → 25-hydroxyvitamin D3-26,23-lactol + H2O2  (mitochondria)
   Genes: COQ6 or CYP2E1 or CYP4V2
   Evidence: PMID 11012668
   MetaNetX MNXR103508

10. MAR02136, EC 1.14.13.-
   25-hydroxyvitamin D3-26,23-lactol + O2 → 25-hydroxyvitamin D3-26,23-lactone + H2O2  (mitochondria)
   Genes: COQ6 or CYP2E1 or CYP4V2
   Evidence: PMID 11012668
   MetaNetX MNXR103509

11. calcidiol,adrenodoxin:oxygen oxidoreductase (1-hydroxylating)
   calcidiol + H+ + NADPH + O2 → calcitriol + H2O + NADP+  (mitochondria)
   Genes: LRP2 and CUBN and CYP27B1 and GC
   Rhea 20573; KEGG R03610; MetaNetX MNXR94738

12. MAR02132, EC 1.14.13.-
   23s,25-dihydroxyvitamin D3 + H+ + NADH + O2 → 23S,25,26-trihydroxyvitamin D3 + H2O + NAD+  (mitochondria)
   Genes: COQ6 or CYP2E1 or CYP4V2
   Evidence: PMID 11012668
   MetaNetX MNXR103507

13. MAR07996, EC 1.14.13.15
   H+ + NADPH + O2 + vitamin D2 → 25-hydroxyvitamin D2 + H2O + NADP+  (mitochondria)
   Genes: CYP27A1
   MetaNetX MNXR105200

14. MAR07999, EC 1.14.13.126
   25-hydroxyvitamin D2 + H+ + NADPH + O2 → 24R,25-dihyoxyvitamin D2 + H2O + NADP+  (mitochondria)
   Genes: CYP24A1

15. MAR08003
   24R,25-dihyoxyvitamin D2 + H+ + NADPH + O2 → 1-alpha,24R,25-trihydroxyvitamin D2 + H2O + NADP+  (mitochondria)

16. MAR08004
   25-hydroxyvitamin D2 + H+ + NADPH + O2 → 1-alpha,25-dihydroxyvitamin D2 + H2O + NADP+  (mitochondria)
   Genes: LRP2 and CUBN and CYP27B1 and GC
   MetaNetX MNXR94740

17. MAR08005
   1-alpha,25-dihydroxyvitamin D2 + H+ + NADPH + O2 → 1-alpha,24R,25-trihydroxyvitamin D2 + H2O + NADP+  (mitochondria)

18. MAR08012
   lumisterol 3 ⇌ previtamin D3  (cytosol)
   MetaNetX MNXR101241

19. MAR08011
   previtamin D3 ⇌ provitamin D3  (cytosol)
   MetaNetX MNXR103353

20. MAR02114
   provitamin D3 → vitamin D3  (cytosol)
   Rhea 36411; KEGG R03311; MetaNetX MNXR125322

21. calciol,NADPH-hemoprotein reductase:oxygen oxidoreductase (25-hydroxylating), EC 1.14.13.159
   H+ + NADPH + O2 + vitamin D3 → calcidiol + H2O + NADP+  (cytosol)
   Genes: CYP2R1
   Evidence: PMID 15465040, 7937829
   Rhea 32903; KEGG R03611; MetaNetX MNXR96979

22. calcidiol,adrenodoxin:oxygen oxidoreductase (1-hydroxylating), EC 1.14.13.13
   calcidiol + H+ + NADPH + O2 → calcitriol + H2O + NADP+  (cytosol)
   Genes: LRP2 and CUBN and CYP27B1 and GC
   Evidence: PMID 11856765, 12855575
   Rhea 20573; KEGG R03610; MetaNetX MNXR124828

23. MAR02129, EC 1.14.13.-
   calcidiol + H+ + NADPH + O2 → 23s,25-dihydroxyvitamin D3 + H2O + NADP+  (cytosol)
   Genes: COQ6 or CYP2E1 or CYP4V2
   Evidence: PMID 11012668
   MetaNetX MNXR103505

24. MAR02131, EC 1.14.13.-
   23s,25-dihydroxyvitamin D3 + H+ + NADH + O2 → 23S,25,26-trihydroxyvitamin D3 + H2O + NAD+  (cytosol)
   Genes: COQ6 or CYP2E1 or CYP4V2
   Evidence: PMID 11012668
   MetaNetX MNXR103506

25. MAR02133, EC 1.14.13.-
   23S,25,26-trihydroxyvitamin D3 + O2 → 25-hydroxyvitamin D3-26,23-lactol + H2O2  (cytosol)
   Genes: COQ6 or CYP2E1 or CYP4V2
   Evidence: PMID 11012668
   MetaNetX MNXR103508

26. MAR02135, EC 1.14.13.-
   25-hydroxyvitamin D3-26,23-lactol + O2 → 25-hydroxyvitamin D3-26,23-lactone + H2O2  (cytosol)
   Genes: COQ6 or CYP2E1 or CYP4V2
   Evidence: PMID 11012668
   MetaNetX MNXR103509

27. MAR02137, EC 1.14.13.126
   calcidiol + H+ + NADPH + O2 → (24R)-24,25-dihydroxycalciol + H2O + NADP+  (cytosol)
   Genes: CYP24A1
   Evidence: PMID 12466393, 12485911
   MetaNetX MNXR94736

28. MAR02139, EC 1.14.13.126
   (24R)-24,25-dihydroxycalciol + H+ + NADH + O2 → calcitetrol + H2O + NAD+  (cytosol)
   Genes: CYP24A1

29. MAR02142, EC 1.14.13.-
   calcitetrol + H+ + NADPH + O2 → 24-oxo-1alpha,25-dihydroxyvitamin D3 + 2 H2O + NADP+  (cytosol)
   Genes: COQ6 or CYP2E1 or CYP4V2

30. MAR02144, EC 1.14.13.-
   24-oxo-1alpha,25-dihydroxyvitamin D3 + H+ + NADPH + O2 → 24-oxo-1alpha,23,25-trihydroxyvitamin D3 + H2O + NADP+  (cytosol)
   Genes: COQ6 or CYP2E1 or CYP4V2
   Evidence: PMID 11012668
   MetaNetX MNXR103763

31. MAR08014
   previtamin D3 ⇌ vitamin D3  (cytosol)
   MetaNetX MNXR105197

32. MAR08013
   previtamin D3 ⇌ tachysterol 3  (cytosol)
   MetaNetX MNXR104953

33. MAR03435, EC 2.3.1.16
   NADPH + O2 + 24,25,26,27-Tetranor-23-Oxo-Hydroxyvitamin D3 → calcitroic acid + H2O + NADP+  (cytosol)
   Evidence: PMID 11012668
   MetaNetX MNXR103805

34. MAR03436
   NADPH + O2 + 24,25,26,27-Tetranor-23-Oxo-Hydroxyvitamin D3 → calcitroic acid + H2O + NADP+  (mitochondria)
   Genes: CYP24A1
   Evidence: PMID 11012668
   MetaNetX MNXR103805